AGORA2 Yersinia enterocolitica IP 10393: genome-scale metabolic model of Yersinia enterocolitica IP 10393 (version 2.01)
AGORA2 reconstructs the metabolism of human-associated microbes: drafts from KBase/ModelSEED refined with the DEMETER pipeline (Heinken et al. 2023, PMID 36658342).

The model has 2152 reactions, 1995 metabolites and 1362 genes. Metabolites by compartment: cytosol 1671, extracellular space 162, periplasm 162.

Subsystems (reactions, genes):
- Transport, periplasmatic: 340, 0
- Glycerophospholipid metabolism: 207, 72
- Exchange/demand reaction: 179, 111
- Fatty acid synthesis: 136, 18
- Nucleotide interconversion: 85, 67
- Arginine and proline metabolism: 46, 76
- Xenobiotics metabolism: 46, 35
- Cell wall biosynthesis: 39, 40
- Valine, leucine, and isoleucine metabolism: 36, 40
- Methionine and cysteine metabolism: 36, 43
- Glycolysis/gluconeogenesis: 35, 55
- Vitamin B12 metabolism: 32, 40
- Reactions with no subsystem: 32, 18
- Folate metabolism: 30, 34
- Lipopolysaccharide biosynthesis: 30, 26
- Pyruvate metabolism: 29, 50
- Pentose phosphate pathway: 28, 41
- Ubiquinone and other terpenoid-quinone biosynthesis: 24, 17
- Pentose and glucuronate interconversions: 23, 39
- Glycine, serine, alanine, and threonine metabolism: 23, 40
- Pyrimidine synthesis: 23, 19
- NAD metabolism: 23, 29
- Citric acid cycle: 22, 42
- Starch and sucrose metabolism: 21, 22
- Histidine metabolism: 21, 29
- Flavonoid, isoflavonoid, and polyphenol metabolism: 20, 19
- Biotin metabolism: 19, 13
- Miscellaneous: 19, 31
- Aminosugar metabolism: 19, 33
- Terpenoid backbone biosynthesis: 19, 18
- Pyrimidine catabolism: 18, 22
- Fatty acid oxidation: 18, 18
- Peptide metabolism: 18, 8
- Tryptophan metabolism: 17, 22
- Fructose and mannose metabolism: 17, 35
- Phenylalanine metabolism: 17, 37
- Inositol phosphate metabolism: 16, 17
- Lysine metabolism: 16, 22
- Vitamin B6 metabolism: 16, 23
- Purine catabolism: 15, 18
- Vitamin B2 metabolism: 14, 13
- Alanine and aspartate metabolism: 14, 26
- Thiamine metabolism: 14, 21
- CoA synthesis: 13, 12
- Purine synthesis: 13, 15
- Propanoate metabolism: 12, 31
- Glutathione metabolism: 12, 22
- Sulfur metabolism: 12, 19
- Glutamate metabolism: 12, 18
- Tyrosine metabolism: 11, 26
- Urea cycle: 10, 19
- Galactose metabolism: 10, 18
- Glyoxylate and dicarboxylate metabolism: 9, 18
- Sphingolipid metabolism: 9, 11
- Drug metabolism: 9, 1
- Heme synthesis: 9, 12
- Beta-alanine metabolism: 8, 14
- Butanoate metabolism: 7, 8
- N-glycan degradation: 7, 9
- Aminobenzoate degradation: 6, 11
- Nucleotide sugar metabolism: 6, 12
- Methane metabolism: 5, 4
- Cholesterol metabolism: 5, 8
- O-glycan degradation: 5, 5
- Unassigned: 5, 7
- Toluene degradation: 4, 4
- Nucleotide salvage pathway: 4, 6
- Phenylpropanoid biosynthesis: 4, 2
- Ascorbate and aldarate metabolism: 4, 5
- Geraniol degradation: 4, 9
- Vitamin A metabolism: 4, 5
- Selenoamino acid metabolism: 4, 8
- Benzoate degradation: 3, 3
- Zeatin biosynthesis: 3, 4
- Xylene degradation: 3, 2
- Plant polysaccharide degradation: 3, 3
- Squalene and cholesterol synthesis: 3, 6
- Primary amine metabolism: 3, 2
- Bile acid metabolism: 3, 2
- Nitrogen metabolism: 3, 3
- Fatty acid biosynthesis: 3, 2
- Taurine and hypotaurine metabolism: 3, 5
- Others: 3, 4
- ROS detoxification: 3, 7
- Chlorocyclohexane and chlorobenzene degradation: 2, 1
- Steroid metabolism: 2, 3
- Atrazine degradation: 2, 2
- Oxidative phosphorylation: 2, 4
- Nicotine degradation: 2, 2
- Diterpenoid biosynthesis: 2, 1
- tRNA Charging: 2, 3
- Histone phosphorylation: 2, 6
- Limonene and pinene degradation: 2, 3
- CoA catabolism: 2, 3
- Isoquinoline alkaloid biosynthesis: 2, 2
- Carbon fixation pathways in prokaryotes: 1, 5
- Glycine, serine and threonine metabolism: 1, 1
- Ether lipid metabolism: 1, 1
- Transport, extracellular: 1, 0
- C5-branched dibasic acid metabolism: 1, 2
- Diphthamide synthesis: 1, 1
- Tetrahydrobiopterin metabolism: 1, 1
- Inorganic ion metabolism: 1, 1
- Glycosphingolipid metabolism: 1, 1
- Arachidonic acid metabolism: 1, 2
- Biosynthesis of siderophore group nonribosomal peptides: 1, 3
- Naphthalene degradation: 1, 1
- D-Arginine and D-ornithine metabolism: 1, 2
- Oxalate metabolism: 1, 2
- Cyanoamino acid metabolism: 1, 4
- Lipoate metabolism: 1, 1
- Phosphatidylinositol phosphate metabolism: 1, 1
- Carbon fixation in photosynthetic organisms: 1, 1
- Bile acid synthesis: 1, 2